Tyrosine metabolism in Salmonella enterica subsp enterica serovar Enteritidis str CDC 2010K 1010
Subsystem of AGORA2 Salmonella enterica subsp enterica serovar Enteritidis str CDC 2010K 1010, a genome-scale metabolic model of Salmonella enterica subsp enterica serovar Enteritidis str CDC 2010K 1010, version 2.01. It holds 14 reactions and 17 genes.

1. 3-Hydroxyphenylacetate,NADH:oxygen oxidoreductase (3-hydroxylating), EC 1.14.13.3
   3-Hydroxyphenylacetate + proton + Nicotinamide adenine dinucleotide - reduced + O2 → (3,4-dihydroxyphenyl)acetate + Water + Nicotinamide adenine dinucleotide  (cytosol)
   Genes: SEEE1010_RS45190

2. 3,4-dihydroxyphenylacetate 2,3-dioxygenase, EC 1.13.11.15
   (3,4-dihydroxyphenyl)acetate + O2 → 5-Carboxymethyl-2-hydroxymuconate semialdehyde + proton  (cytosol)
   Genes: SEEE1010_RS45170

3. 4 carboxy 2 hydroxymuconate 6 semialdehyde dehydrogenase, EC 1.1.1.312
   5-Carboxymethyl-2-hydroxymuconate semialdehyde + Water + Nicotinamide adenine dinucleotide → 5-Carboxymethyl-2-hydroxymuconate + 2 proton + Nicotinamide adenine dinucleotide - reduced  (cytosol)
   Genes: SEEE1010_RS45175

4. 5 carboxymethyl 2 hydroxymuconate delta isomerase, EC 5.3.3.10
   5-Carboxymethyl-2-hydroxymuconate ⇌ 5-Carboxy-2-oxohept-3-enedioate  (cytosol)
   Genes: SEEE1010_RS45165

5. 5 carboxy 2 oxohept 3 enedioate decarboxylation, EC 4.1.1.68
   5-Carboxy-2-oxohept-3-enedioate + proton → 2-Hydroxyhepta-2-4-dienedioate + Carbon dioxide  (cytosol)
   Genes: SEEE1010_RS45180

6. 2-hydroxyhepta-2,4-diene-1,7-dioate isomerase, EC 4.1.1.68
   2-Hydroxyhepta-2-4-dienedioate ⇌ 2-Oxohept-3-ene-1,7-dioate  (cytosol)
   Genes: SEEE1010_RS45180

7. 2-oxo-hept-3-ene-1,7-dioate hydratase, EC 4.2.1.-
   2-Oxohept-3-ene-1,7-dioate + Water → 2,4-Dihydroxyhept-2-enedioate  (cytosol)
   Genes: SEEE1010_RS45160

8. 2,4-dihydroxyhept-2-ene-1,7-dioic acid aldolase, EC 4.1.2.52
   2,4-Dihydroxyhept-2-enedioate → Pyruvate + Succinic semialdehyde  (cytosol)
   Genes: SEEE1010_RS45155

9. 4-hydroxyphenylacetate,nadh[c]:oxygen oxidoreductase (3-hydroxylating), EC 1.14.13.3
   4-hydroxyphenylacetate + proton + Nicotinamide adenine dinucleotide - reduced + O2 → (3,4-dihydroxyphenyl)acetate + Water + Nicotinamide adenine dinucleotide  (cytosol)
   Genes: SEEE1010_RS45190

10. Arogenate dehydrogenase (NAD+), EC 1.3.1.43
   L-Arogenate + Nicotinamide adenine dinucleotide ⇌ Carbon dioxide + Nicotinamide adenine dinucleotide - reduced + L-tyrosine  (cytosol)
   Genes: 885382.3.2839_10_23.peg

11. 2-iminoacetate synthase
   S-Adenosyl-L-methionine + Nicotinamide adenine dinucleotide phosphate - reduced + L-tyrosine ⇌ 5-Deoxyadenosine + proton + Iminoglycine + L-methionine + Nicotinamide adenine dinucleotide phosphate + p-Cresol  (cytosol)
   Genes: 885382.3.30.peg

12. Tyrosine Transaminase, EC 2.6.1.1, 2.6.1.5, 2.6.1.57, 2.6.1.9
   2-Oxoglutarate + L-tyrosine ⇌ 3-(4-hydroxyphenyl)pyruvate + L-glutamate  (cytosol)
   Genes: 885382.3.1285_20.peg or 885382.3.2730_21.peg or 885382.3.3188_16.peg or 885382.3.367_21.peg or 885382.3.3967_21.peg or 885382.3.4011_21.peg or 885382.3.4607_21.peg

13. prephenate dehydrogenase, EC 1.3.1.12
   Nicotinamide adenine dinucleotide + Prephenate → 3-(4-hydroxyphenyl)pyruvate + Carbon dioxide + Nicotinamide adenine dinucleotide - reduced  (cytosol)
   Genes: 885382.3.2839_10_23.peg

14. PrephenateNADP+ oxidoreductase(decarboxylating), EC 1.3.1.13
   Nicotinamide adenine dinucleotide phosphate + Prephenate → 3-(4-hydroxyphenyl)pyruvate + Carbon dioxide + Nicotinamide adenine dinucleotide phosphate - reduced  (cytosol)
   Genes: SEEE1010_RS37215